Organism: Rattus norvegicus
Category: Metabolic

## Summary
A triglyceride (TG, triacylglycerol, TAG, or triacylglyceride) is an ester derived from glycerol and three fatty acids. Triglycerides are the main constituents of body fat in humans and other animals, as well as vegetable fat. They are also present in the blood to enable the bidirectional transference of adipose fat and blood glucose from the liver, and are a major component of human skin oils (Wikipedia). De novo biosynthesis of triglycerides is also known as the phosphatidic acid pathway, and it is mainly associated with the liver and adipose tissue. All membrane-localized enzymes are coloured dark green in the image. First, dihydroxyacetone phosphate (or glycerone phosphate) from glycolysis is used by the cytosolic enzyme glycerol-3-phosphate dehydrogenase [NAD(+)] to synthesize sn-glycerol 3-phosphate. Second, the mitochondrial outer membrane enzyme glycerol-3-phosphate acyltransferase esterifies an acyl-group to the sn-1 position of sn-glycerol 3-phosphate to form 1-acyl-sn-glycerol 3-phosphate (lysophosphatidic acid or LPA). The next three steps are localized to the endoplasmic reticulum membrane. The enzyme 1-acyl-sn-glycerol-3-phosphate acyltransferase converts LPA into phosphatidic acid (1,2-diacyl-sn-glycerol 3-phosphate) by esterifying an acyl-group to the sn-2 position of the glycerol backbone. Next, magnesium-dependent phosphatidate phosphatase catalyzes the conversion of phosphatidic acid into diacylglycerol. Last, the enzyme diacylglycerol O-acyltransferase synthesizes triacylglycerol from diacylglycerol and a fatty acyl-CoA.

## Reactions
1. NADH + Dihydroxyacetone phosphate + Hydrogen Ion => NAD + Glycerol 3-phosphate; catalyst: Glycerol-3-phosphate dehydrogenase [NAD(+)], cytoplasmic (Gpd1l)
2. Tetradecanoyl-CoA + Glycerol 3-phosphate => Coenzyme A + LPA(14:0/0:0); catalyst: Glycerol-3-phosphate acyltransferase 2, mitochondrial (Gpat2)
3. Transport: LPA(14:0/0:0) [Mitochondrial Outer Membrane] => LPA(14:0/0:0) [Endoplasmic Reticulum Membrane]
4. LPA(14:0/0:0) + Stearidonoyl-CoA => Coenzyme A + PA(14:0/18:4(6Z,9Z,12Z,15Z)); catalyst: 1-acylglycerol-3-phosphate O-acyltransferase 1
5. PA(14:0/18:4(6Z,9Z,12Z,15Z)) + Water => Phosphate + DG(14:0/18:4(6Z,9Z,12Z,15Z)/0:0); catalyst: Lipin 2
6. Dihomo-gamma-Linolenoyl-CoA + DG(14:0/18:4(6Z,9Z,12Z,15Z)/0:0) => Coenzyme A + TG(14:0/18:4(6Z,9Z,12Z,15Z)/20:3(8Z,11Z,14Z)); catalyst: Diacylglycerol O-acyltransferase (Dgat1)

## Linked pathways
Glycolysis via Dihydroxyacetone phosphate

## Proteins
Glycerol-3-phosphate dehydrogenase [NAD(+)] (Gpd1l, D3ZAP9); Glycerol-3-phosphate acyltransferase 2, mitochondrial (Gpat2, D3ZI76); 1-acylglycerol-3-phosphate O-acyltransferase 1; Lipin 2; Diacylglycerol O-acyltransferase 1 (Dgat1, Q9ERM3)

## Metabolites
Coenzyme A; DG(14:0/18:4(6Z,9Z,12Z,15Z)/0:0); Dihomo-gamma-Linolenoyl-CoA; Dihydroxyacetone phosphate; Glycerol 3-phosphate; Hydrogen Ion; LPA(14:0/0:0); NAD; NADH; PA(14:0/18:4(6Z,9Z,12Z,15Z)); Phosphate; Stearidonoyl-CoA; TG(14:0/18:4(6Z,9Z,12Z,15Z)/20:3(8Z,11Z,14Z)); Tetradecanoyl-CoA; Water

Pathway: De Novo Triacylglycerol Biosynthesis TG(14:0/18:4(6Z,9Z,12Z,15Z)/20:3(8Z,11Z,14Z)) (SMP0088184, PW089203)